Synthesis and degradation of ketone bodies in Yarrowia lipolytica (strain CLIB 122 / E 150)
Subsystem of Path2Models BMID000000140996, a genome-scale metabolic model of Yarrowia lipolytica (strain CLIB 122 / E 150). It holds 4 reactions and 5 genes.
The model assigns no subsystems; reactions are grouped by the KEGG pathway of their KEGG reaction, so a group may be only a fragment of its pathway. Arrows are two-way because the pipeline did not curate directions.

- acetoacetate + succinyl-CoA(5-) <=> acetoacetyl-CoA(4-) + succinate(2-) in the intracellular. succinyl-CoA:acetoacetate CoA-transferase (EC 2.8.3.5), encoded by YALI0F26587g.
- CoA + acetoacetyl-CoA(4-) <=> 2 acetyl-CoA(4-) in the intracellular. Acetyl-CoA:acetyl-CoA C-acetyltransferase (EC 2.3.1.16, 2.3.1.9), encoded by YALI0B08536g or YALI0E11099g.
- H(+) + CoA + (3S)-3-hydroxy-3-methylglutaryl-CoA(5-) <=> acetoacetyl-CoA(4-) + H2O + acetyl-CoA(4-) in the intracellular. acetyl-CoA:acetoacetyl-CoA C-acetyltransferase (thioester-hydrolysing, carboxymethyl-forming) (EC 2.3.3.10, 4.1.3.5), encoded by YALI0F30481g.
- acetoacetate + acetyl-CoA(4-) <=> (3S)-3-hydroxy-3-methylglutaryl-CoA(5-) in the intracellular. (S)-3-hydroxy-3-methylglutaryl-CoA acetoacetate-lyase (acetyl-CoA-forming) (EC 4.1.3.4), encoded by YALI0B22550g.

Genes: YALI0B08536g, YALI0E11099g, YALI0F30481g, YALI0B22550g, YALI0F26587g